bsubtilis (hollowjellyfish0405/GEM-Analysis-gapseq-AlphaGEM-Zebrafish): UTP and CTP dephosphorylation II
Organism: an organism or community that the file does not name
17 reactions and 43 genes.

reaction | equation | compartment | EC | gene rule | PMID
ATP diphosphohydrolase (phosphate-forming) | 2 H2O + ATP → 2 Phosphate + 3 H+ + AMP | cytosol | 3.6.1.5 | sp_O35013_O35013 | -
ATP phosphohydrolase (protein-secreting) | H2O + ATP → Phosphate + H+ + ADP | cytosol | 7.1.2.2, 3.6.3.14 | ((sp_C0SP98_C0SP98 or sp_O05519_O05519 or sp_O06476_O06476 or sp_O06967_O06967 or sp_O07549_O07549 or sp_O07550_O07550 or sp_O31502_O31502 or sp_O31658_O31658 or sp_O31707_O31707 or sp_O31708_O31708 or sp_O31716_O31716 or sp_O32151_O32151 or sp_O34512_O34512 or sp_P23445_P23445 or sp_P24136_P24136 or sp_P24137_P24137 or sp_P26905_P26905 or sp_P36947_P36947 or sp_P42064_P42064 or sp_P42954_P42954 or sp_P45861_P45861 or sp_P54537_P54537 or sp_P54718_P54718 or sp_P54954_P54954 or sp_P68579_P68579 or sp_P71021_P71021 or sp_P80866_P80866 or sp_P94440_P94440 or sp_Q45460_Q45460) and (sp_O32081_O32081 or sp_P37808_P37808) and sp_P37809_P37809 and sp_P37810_P37810 and sp_P37812_P37812 and (sp_P46341_P46341 or sp_P46342_P46342) and (sp_P54719_P54719 or sp_P71082_P71082 or sp_P94367_P94367) and sp_P94366_P94366) or sp_O35013_O35013 or sp_Q796Z1_Q796Z1 | -
ADP phosphohydrolase | H2O + ADP → Phosphate + 2 H+ + AMP | cytosol | 3.6.1.5 | sp_O35013_O35013 | -
UDP phosphohydrolase | H2O + UDP → Phosphate + 2 H+ + UMP | cytosol | 3.6.1.5 | sp_O35013_O35013 or sp_Q796Z1_Q796Z1 | -
UTP phosphohydrolase | H2O + UTP → Phosphate + H+ + UDP | cytosol | 3.6.1.5 | sp_O35013_O35013 or sp_Q796Z1_Q796Z1 | -
GDP phosphohydrolase | H2O + GDP → Phosphate + 2 H+ + GMP | cytosol | 3.6.1.5 | sp_O35013_O35013 or sp_Q796Z1_Q796Z1 | -
GTP phosphohydrolase (vesicle-releasing) | H2O + GTP → Phosphate + H+ + GDP | cytosol | 3.6.1.5 | sp_O35013_O35013 or sp_Q796Z1_Q796Z1 | -
UTP:ammonia ligase(ADP-forming) | NH3 + ATP + UTP → Phosphate + 2 H+ + ADP + CTP | cytosol | 6.3.4.2 | sp_P13242_P13242 | -
CTP phosphohydrolase | H2O + CTP → Phosphate + H+ + CDP | cytosol | 3.6.1.5 | sp_O35013_O35013 or sp_Q796Z1_Q796Z1 | -
CDP phosphohydrolase | H2O + CDP → Phosphate + 2 H+ + CMP | cytosol | 3.6.1.5 | sp_O35013_O35013 or sp_Q796Z1_Q796Z1 | -
UTP:L-glutamine amido-ligase (ADP-forming) | H2O + ATP + L-Glutamine + UTP → Phosphate + 2 H+ + ADP + L-Glutamate + CTP | cytosol | 6.3.4.2 | sp_P13242_P13242 | -
ITP phosphohydrolase | H2O + ITP → Phosphate + H+ + IDP | cytosol | 3.6.1.5 | sp_O35013_O35013 or sp_Q796Z1_Q796Z1 | -
IDP phosphohydrolase | H2O + IDP → Phosphate + 2 H+ + IMP | cytosol | 3.6.1.5 | sp_O35013_O35013 or sp_Q796Z1_Q796Z1 | -
dTTP nucleotidohydrolase | H2O + TTP → Phosphate + H+ + dTDP | cytosol | 3.6.1.5 | sp_O35013_O35013 | -
dTDP phosphohydrolase | H2O + dTDP → Phosphate + 2 H+ + dTMP | cytosol | 3.6.1.5 | sp_O35013_O35013 or sp_Q796Z1_Q796Z1 | -
ATP diphosphohydrolase (phosphate-forming) | 2 H2O + UTP → 2 Phosphate + 3 H+ + UMP | cytosol | 3.6.1.5 | sp_O35013_O35013 | -
rxn13771 | 2 H+ + O2 + 2 NADH → 2 H2O + 2 NAD | cytosol | 3.6.1.5 | sp_O35013_O35013 | -